A KEGG organism pathway
Organism: Micromonospora sp. L5 (Prokaryotes > Bacteria > Actinomycetota > Micromonospora)
Derived from the reference map by orthology, which does not show that the pathway is active here.

Reaction sequence 1:
1. Pimeloyl-[acyl-carrier protein] => 8-Amino-7-oxononanoate. Pimeloyl-[acyl-carrier protein] + L-Alanine <=> 8-Amino-7-oxononanoate + Acyl-carrier protein + CO2 (R10124, EC 2.3.1.47). Catalysed by 8-amino-7-oxononanoate synthase: ML5_1938.
2. New starting compound: Pimeloyl-CoA => 8-Amino-7-oxononanoate. Pimeloyl-CoA + L-Alanine <=> 8-Amino-7-oxononanoate + CoA + CO2 (R03210, EC 2.3.1.47). Catalysed by 8-amino-7-oxononanoate synthase: ML5_1938.
3. 8-Amino-7-oxononanoate => 7,8-Diaminononanoate. S-Adenosyl-L-methionine + 8-Amino-7-oxononanoate <=> S-Adenosyl-4-methylthio-2-oxobutanoate + 7,8-Diaminononanoate (R03231, EC 2.6.1.62). Catalysed by adenosylmethionine---8-amino-7-oxononanoate aminotransferase: ML5_2450, ML5_4532.
4. 7,8-Diaminononanoate => Dethiobiotin. ATP + 7,8-Diaminononanoate + CO2 <=> ADP + Orthophosphate + Dethiobiotin (R03182, EC 6.3.3.3). Catalysed by dethiobiotin synthetase: ML5_1939.
5. Dethiobiotin => Biotin. Dethiobiotin + Sulfur donor + 2 S-Adenosyl-L-methionine + 2 e- + 2 H+ <=> Biotin + 2 L-Methionine + 2 5'-Deoxyadenosine (R01078, EC 2.8.1.6). Catalysed by biotin synthase: ML5_1937.

Further reactions:
- Malonyl-[acp] methyl ester => 3-Ketoglutaryl-[acp] methyl ester. Malonyl-[acp] methyl ester + Malonyl-[acyl-carrier protein] <=> 3-Ketoglutaryl-[acp] methyl ester + CO2 + Acyl-carrier protein (R10115, EC 2.3.1.179). Catalysed by 3-oxoacyl-[acyl-carrier-protein] synthase II: ML5_3582, ML5_4674, ML5_4905, ML5_4908, ML5_5753.
- 3-Ketoglutaryl-[acp] methyl ester => 3-Hydroxyglutaryl-[acp] methyl ester. 3-Ketoglutaryl-[acp] methyl ester + NADPH + H+ <=> 3-Hydroxyglutaryl-[acp] methyl ester + NADP+ (R10116, EC 1.1.1.100). Catalysed by 3-oxoacyl-[acyl-carrier protein] reductase: ML5_0189, ML5_0927, ML5_2945, ML5_3108, ML5_3450, ML5_3554, ML5_4003, ML5_5665, ML5_5693, ML5_5930.
- Glutaryl-[acp] methyl ester => 3-Ketopimeloyl-[acp] methyl ester. Glutaryl-[acp] methyl ester + Malonyl-[acyl-carrier protein] <=> 3-Ketopimeloyl-[acp] methyl ester + CO2 + Acyl-carrier protein (R10119, EC 2.3.1.179). Catalysed by 3-oxoacyl-[acyl-carrier-protein] synthase II: ML5_3582, ML5_4674, ML5_4905, ML5_4908, ML5_5753.
- 3-Ketopimeloyl-[acp] methyl ester => 3-Hydroxypimeloyl-[acp] methyl ester. 3-Ketopimeloyl-[acp] methyl ester + NADPH + H+ <=> 3-Hydroxypimeloyl-[acp] methyl ester + NADP+ (R10120, EC 1.1.1.100). Catalysed by 3-oxoacyl-[acyl-carrier protein] reductase: ML5_0189, ML5_0927, ML5_2945, ML5_3108, ML5_3450, ML5_3554, ML5_4003, ML5_5665, ML5_5693, ML5_5930.
- 8-Amino-7-(carboxyamino)nonanoate => Dethiobiotin. 8-Amino-7-(carboxyamino)nonanoate + ATP <=> Dethiobiotin + ADP + Orthophosphate (R12934, EC 6.3.3.3). Catalysed by dethiobiotin synthetase: ML5_1939.
- Biotin => Biotinyl-5'-AMP. ATP + Biotin <=> Diphosphate + Biotinyl-5'-AMP (R01074, EC 6.3.4.15). Catalysed by BirA family transcriptional regulator, biotin operon repressor / biotin---[acetyl-CoA-carboxylase] ligase: ML5_1093.
- Biotinyl-5'-AMP => Holo-[carboxylase]. Biotinyl-5'-AMP + Apo-[carboxylase] <=> AMP + Holo-[carboxylase] (R05145, EC 6.3.4.15). Catalysed by BirA family transcriptional regulator, biotin operon repressor / biotin---[acetyl-CoA-carboxylase] ligase: ML5_1093.

Compounds on the reference map, across all species:
L-Lysine; Urea; Biotin; 7,8-Diaminononanoate; Pimeloyl-CoA; 8-Amino-7-oxononanoate; Malonyl-[acyl-carrier protein]; Biotinyl-CoA; Dethiobiotin; Pimelate; Biocytin; Biotinyl-5'-AMP; Holo-[carboxylase]; Malonyl-[acp] methyl ester; Pimeloyl-[acyl-carrier protein]; Pimeloyl-[acyl-carrier protein] methyl ester; 3-Ketoglutaryl-[acp] methyl ester; 3-Hydroxyglutaryl-[acp] methyl ester; Enoylglutaryl-[acp] methyl ester; Glutaryl-[acp] methyl ester; 3-Ketopimeloyl-[acp] methyl ester; 3-Hydroxypimeloyl-[acp] methyl ester; Enoylpimeloyl-[acp] methyl ester; Bisnorbiotin; Tetranorbiotin; Biotin sulfoxide; Biotin sulfone; Long-chain acyl-[acyl-carrier protein]

Name of this pathway: Biotin metabolism - Micromonospora sp. L5
KEGG pathway mil00780
Class: Metabolism > Metabolism of cofactors and vitamins

Biotin (vitamin H or vitamin B7) is the essential cofactor of biotin-dependent carboxylases, such as pyruvate carboxylase and acetyl-CoA carboxylase. Mammals cannot synthesize biotin, while in bacteria, fungi, and plants it is synthesized from pimelate thioester through different pathways. In E. coli and many organisms, pimelate thioester is derived from malonyl-ACP. The pathway starts with the methylation to malonyl-ACP methyl ester, followed by the fatty acid chain elongation cycle to form pimeloyl-ACP methyl ester, which is then demethylated to form pimeloyl-ACP. Pimeloyl-ACP is converted to biotin through the final four steps in the biotin bicyclic ring assembly, which are conserved among biotin-producing organisms. In B. subtilis, biotin is derived from pimeloyl-ACP formed by oxidative cleavage of long-chain acyl-ACPs. Some bacteria synthesize biotin from pimeloyl-CoA derived from pimelate. Biotin is covalently attached to biotin-dependent carboxylase by biotin protein ligase, also known as holocarboxylase synthase in mammals, to form an active holocarboxylase. After degradation of the biotinylated carboxylase into biocytin, it is further degraded by biotinidase to release free biotin, which is recycled in holocarboxylase synthesis. Biotin is catabolized by beta-oxidation of the valeric acid side chain or oxidation of sulfur in the heterocyclic ring.

Modules complete in this genome:
- Biotin biosynthesis, pimeloyl-ACP/CoA => biotin (M00123)
